One subsystem of SRR9220065.asm1 (Gibbons-Lab/2021_microbiome_course_data), a genome-scale metabolic model of an organism or community that the file does not name: 5 reactions and 5 genes.
The model file names no subsystems; reactions are grouped by the subsystem or pathway that their identifiers have in BiGG, VMH, KEGG or MetaCyc, so a group may be only a fragment of its pathway.

- Folate + H+ + NADH -> 7,8-Dihydrofolate + NAD+ in the cytosol. Dihydrofolate:NAD+ oxidoreductase (EC 1.5.1.3), encoded by k141_338_140 or k141_493_19. KEGG R02235; MetaNetX MNXR97399.
- Dihydroneopterin -> 2 Amino 4 hydroxy 6 hydroxymethyl 7 8 dihydropteridine + Glycolaldehyde in the cytosol. Dihydroneopterin aldolase, encoded by k141_338_51 or k141_667_63. MetaNetX MNXR138235.
- 2 Amino 4 hydroxy 6 hydroxymethyl 7 8 dihydropteridine + 4-Aminobenzoate -> Dihydropteroate + H2O in the cytosol. Dihydropteroate synthase, encoded by k141_252_97. MetaNetX MNXR142732.
- Folate + 2 H+ + 2 NADH -> 2 NAD+ + 5,6,7,8-Tetrahydrofolate in the cytosol. 5,6,7,8-Tetrahydrofolate:NAD+ oxidoreductase (EC 1.5.1.3), encoded by k141_338_140 or k141_493_19. KEGG R00937; MetaNetX MNXR104809.
- Folate + 2 H+ + 2 NADPH -> 2 NADP+ + 5,6,7,8-Tetrahydrofolate in the cytosol. 5,6,7,8-Tetrahydrofolate:NADP+ oxidoreductase (EC 1.5.1.3), encoded by k141_338_140 or k141_493_19. KEGG R00940; MetaNetX MNXR104810.

Genes: k141_338_140, k141_493_19, k141_338_51, k141_667_63, k141_252_97

Subsystem: Folate biosynthesis